Cardiolipin Biosynthesis CL(i-19:0/12:0/i-19:0/12:0) (SMP0669517)

Organism: Escherichia coli (strain SMS-3-5 / SECEC)
Category: Metabolite Pathway / Metabolic
Propagated by homology from SMP0641555

Summary:
Phospholipids are membrane components in E. coli. The major phospholipids of E. coli are phosphatidylethanolamine, phosphatidylglycerol, and cardiolipin. All phospholipids contain sn-glycerol-3-phosphate esterified with fatty acids at the sn-1 and sn-2 positions. The reaction starts from a glycerone phosphate (dihydroxyacetone phosphate) produced in glycolysis. The glycerone phosphate is transformed into an sn-glycerol 3-phosphate (glycerol 3 phosphate) by NADPH-driven glycerol-3-phosphate dehydrogenase. sn-Glycerol 3-phosphate is transformed to a 1-acyl-sn-glycerol 3-phosphate (lysophosphatidic acid). This can be achieved by an sn-glycerol-3-phosphate acyltransferase that interacts either with a long-chain acyl-CoA or with an acyl-[acp]. The 1-acyl-sn-glycerol 3-phosphate is transformed into a 1,2-diacyl-sn-glycerol 3-phosphate (phosphatidic acid) through a 1-acylglycerol-3-phosphate O-acyltransferase. This compound is then converted into a CPD-diacylglycerol through a CTP phosphatidate cytididyltransferase. CPD-diacylglycerol can be transformed either into an L-1-phosphatidylserine or an L-1-phosphatidylglycerol-phosphate through a phosphatidylserine synthase or a phosphatidylglycerophosphate synthase, respectively. The L-1-phosphatidylserine transforms into L-1-phosphatidylethanolamine through a phosphatidylserine decarboxylase. On the other hand, L-1-phosphatidylglycerol-phosphate gets transformed into an L-1-phosphatidyl-glycerol through a phosphatidylglycerophosphatase. These 2 products combine to produce a cardiolipin and an ethanolamine. The L-1 phosphatidyl-glycerol can also interact with cardiolipin synthase resulting in a glycerol and a cardiolipin.

References:
PMID 18708504